AGORA2 Escherichia coli O111 H str 11128: ROS detoxification
Organism: Escherichia coli O111 H str 11128
3 reactions and 8 genes.

reaction | equation | compartment | EC | gene rule | PMID
SPODM: Superoxide Dismutase | 2 proton + 2 superoxide => Hydrogen peroxide + O2 | cytosol | 1.15.1.1 | ECO111_RS24825 or ECO111_RS11125 or (ECO111_RS09285 or ECO111_RS11075 or ECO111_RS12545) | -
THIORDXi: hydrogen peroxide reductase (thioredoxin) | Hydrogen peroxide + Reduced thioredoxin => 2 Water + Oxidized thioredoxin | cytosol | 1.11.1.7 | ECO111_RS24115 | -
r0010: Hydrogen-Peroxide:Hydrogen-Peroxide Oxidoreductase Ec:1.11.1.6 | 2 Hydrogen peroxide => 2 Water + O2 | cytosol | 1.11.1.6 | ECO111_RS11730 or ECO111_RS25025 | -